511145.12.PATRIC.KEGGprot.bhi (csbl/cdifficile_diet_interactions): Butirosin and neomycin biosynthesis
Organism: an organism or community that the file does not name
3 reactions and 4 genes.
The model file names no subsystems; reactions are grouped by the subsystem or pathway that their identifiers have in BiGG, VMH, KEGG or MetaCyc, so a group may be only a fragment of its pathway.
Gene identifiers with a prefix, such as eco:b3844, appear to be sequence matches in KEGG and can belong to other species.

1. R08911 (rxn15865_c), EC 5.1.3.-
   Butirosin B <=> Butirosin A  (cytosol)
   Genes: ag:BAE07069

2. FMNH2:NAD+ oxidoreductase (rxn03974_c), EC 1.5.1.-, 1.5.1.29, 1.5.1.39
   FMNH2 + NAD <=> FMN + NADH + H+  (cytosol)
   Genes: ag:BAE07058 or eco:b3844

3. FMN reductase (rxn13939_c), EC 1.5.1.-, 1.5.1.29, 1.5.1.38
   NADPH + FMN + H+ <=> NADP + FMNH2  (cytosol)
   Genes: ag:BAE07058 or eco:b0937

Genes: ag:BAE07058, eco:b3844, eco:b0937, ag:BAE07069